iCTH669 (Wheaties91/ctherm_tsacch_coculture): Valine, leucine, and isoleucine metabolism
Organism: an organism or community that the file does not name
12 reactions and 12 genes.
The model file names no subsystems; reactions are grouped by the subsystem or pathway that their identifiers have in BiGG, VMH, KEGG or MetaCyc, so a group may be only a fragment of its pathway.

- 3 Isopropylmalate c <-> 2 Isopropylmaleate c + H2O_c in the cytosol. 3-isopropylmalate dehydratase (EC 4.2.1.33), encoded by GenBank_3__isopropylmalate_dehydratase,_small_subunit_Clo1313_2883 or GenBank_3__isopropylmalate_dehydratase,_large_subunit_Clo1313_2884.
- 2 Isopropylmalate c <-> 2 Isopropylmaleate c + H2O_c in the cytosol. 2-isopropylmalate hydratase (EC 4.2.1.33), encoded by GenBank_3__isopropylmalate_dehydratase,_small_subunit_Clo1313_2883 or GenBank_3__isopropylmalate_dehydratase,_large_subunit_Clo1313_2884.
- 3 Methyl 2 oxobutanoate c + Acetyl CoA c + H2O_c -> 2 Isopropylmalate c + CoA_c + H plus c in the cytosol. 2-isopropylmalate synthase (EC 2.3.3.13), encoded by GenBank_2__isopropylmalate_synthase/homocitrate_synthase_family_protein_Clo1313_0102 or GenBank_2__isopropylmalate_synthase_Clo1313_0857 or GenBank_pyruvate_carboxyltransferase_Clo1313_0708.
- H plus c + 2 Pyruvate_c -> ALCTT_c + CO2_c in the cytosol. Acetolactate synthase (EC 2.2.1.6), encoded by GenBank_acetolactate_synthase,_large_subunit,_biosynthetic_type_Clo1313_0099 or GenBank_acetolactate_synthase,_small_subunit_Clo1313_0100 or GenBank_acetolactate_synthase,_large_subunit,_biosynthetic_type_Clo1313_0305.
- ALCTT_c + H plus c + NADPH_c -> 2 3 Dihydroxy isovalerate c + NADP_c in the cytosol. Ketol-acid reductoisomerase (2,3-dihydroxy-3-methylbutanoate) (EC 1.1.1.86), encoded by GenBank_ketol__acid_reductoisomerase_Clo1313_0101.
- 2 3 Dihydroxy isovalerate c -> 3 Methyl 2 oxobutanoate c + H2O_c in the cytosol. Dihydroxy-acid dehydratase (2,3-dihydroxy-3-methylbutanoate) (EC 4.2.1.9), encoded by GenBank_dihydroxy__acid_dehydratase_Clo1313_0304.
- 2 Oxoglutarate c + L Valine c <-> 3 Methyl 2 oxobutanoate c + L Glutamate c in the cytosol. Valine transaminase (EC 2.6.1.6, 2.6.1.42), encoded by GenBank_branched__chain_amino_acid_aminotransferase_Clo1313_1364.
- 4MOP_c + L Glutamate c -> 2 Oxoglutarate c + L Leucine c in the cytosol. Leucine transaminase (EC 2.6.1.6, 2.6.1.42, 2.6.1.67), encoded by GenBank_branched__chain_amino_acid_aminotransferase_Clo1313_1364.
- 3MOP_c + L Glutamate c <-> 2 Oxoglutarate c + L Isoleucine c in the cytosol. Isoleucine transaminase (EC 2.6.1.42), encoded by GenBank_branched__chain_amino_acid_aminotransferase_Clo1313_1364.
- 3 Isopropylmalate c + NAD_c <-> 2 isopropyl 3 oxosuccinate c + H plus c + NADH_c in the cytosol. 3-isopropylmalate dehydrogenase (EC 1.1.1.85), encoded by GenBank_3__isopropylmalate_dehydrogenase_Clo1313_2882.
- 2 isopropyl 3 oxosuccinate c + H plus c -> 4MOP_c + CO2_c in the cytosol. 2-Oxo-4-methyl-3-carboxypentanoate decarboxylation (EC 1.1.1.85), encoded by GenBank_3__isopropylmalate_dehydrogenase_Clo1313_2882.
- 2 3 Dihydroxy 3 methylvalerate c -> 3MOP_c + H2O_c in the cytosol. Dihydroxy acid dehydratase  2 3 dihydroxy 3 methylpentanoate (EC 4.2.1.9), encoded by GenBank_dihydroxy__acid_dehydratase_Clo1313_0304.

Genes: GenBank_acetolactate_synthase,_large_subunit,_biosynthetic_type_Clo1313_0099, GenBank_acetolactate_synthase,_small_subunit_Clo1313_0100, GenBank_acetolactate_synthase,_large_subunit,_biosynthetic_type_Clo1313_0305, GenBank_branched__chain_amino_acid_aminotransferase_Clo1313_1364, GenBank_dihydroxy__acid_dehydratase_Clo1313_0304, GenBank_2__isopropylmalate_synthase/homocitrate_synthase_family_protein_Clo1313_0102, GenBank_2__isopropylmalate_synthase_Clo1313_0857, GenBank_pyruvate_carboxyltransferase_Clo1313_0708, GenBank_ketol__acid_reductoisomerase_Clo1313_0101, GenBank_3__isopropylmalate_dehydratase,_small_subunit_Clo1313_2883, GenBank_3__isopropylmalate_dehydratase,_large_subunit_Clo1313_2884, GenBank_3__isopropylmalate_dehydrogenase_Clo1313_2882